Pathway: Sulfur relay system - Xylella fastidiosa M23
KEGG pathway xfn04122
Organism: Xylella fastidiosa M23 (Prokaryotes > Bacteria > other Gammaproteobacteria > Xylella)
Projected from a reference pathway through KEGG orthologs, so not all of it need apply to this organism.
Class: Genetic Information Processing > Folding, sorting and degradation

## Genes
  XfasM23_0696: tRNA (5-methylaminomethyl-2-thiouridylate)-methyltransferase [K00566; EC 2.8.1.13]
  XfasM23_1710: UBA/THIF-type NAD/FAD binding protein [K21147; EC 2.7.7.80, 2.7.7.-, 2.8.1.11, 2.8.1.-]
  XfasM23_1984: thiamine biosynthesis protein ThiS [K03154]
